AGORA2 Brachyspira pilosicoli B2904: genome-scale metabolic model of Brachyspira pilosicoli B2904 (version 2.01)
AGORA2 reconstructs the metabolism of human-associated microbes: drafts from KBase/ModelSEED refined with the DEMETER pipeline (Heinken et al. 2023, PMID 36658342).

The model has 2438 reactions, 2171 metabolites and 624 genes. Metabolites by compartment: cytosol 1271, extracellular space 450, periplasm 450.

Subsystems (reactions, genes):
- Transport, periplasmatic: 909, 0
- Exchange/demand reaction: 464, 107
- Drug metabolism: 172, 2
- Glycerophospholipid metabolism: 136, 16
- Fatty acid synthesis: 103, 13
- Nucleotide interconversion: 55, 32
- Glycolysis/gluconeogenesis: 32, 39
- Lipopolysaccharide biosynthesis: 30, 16
- Valine, leucine, and isoleucine metabolism: 26, 18
- Pyrimidine synthesis: 22, 14
- Arginine and proline metabolism: 21, 24
- Folate metabolism: 21, 16
- Cell wall biosynthesis: 20, 22
- Peptide metabolism: 18, 8
- Pyruvate metabolism: 16, 21
- Aminosugar metabolism: 16, 20
- Methionine and cysteine metabolism: 16, 22
- Glycine, serine, alanine, and threonine metabolism: 16, 21
- Pentose phosphate pathway: 16, 18
- Pyrimidine catabolism: 15, 14
- Fructose and mannose metabolism: 15, 18
- Pentose and glucuronate interconversions: 14, 16
- Terpenoid backbone biosynthesis: 14, 8
- Starch and sucrose metabolism: 13, 13
- NAD metabolism: 13, 15
- CoA synthesis: 12, 8
- Vitamin B2 metabolism: 12, 10
- Purine catabolism: 11, 12
- Purine synthesis: 11, 9
- Phenylalanine metabolism: 11, 13
- Lysine metabolism: 9, 14
- Fatty acid oxidation: 9, 8
- Citric acid cycle: 9, 8
- Urea cycle: 8, 8
- Glyoxylate and dicarboxylate metabolism: 8, 9
- Thiamine metabolism: 8, 13
- Propanoate metabolism: 7, 9
- Alanine and aspartate metabolism: 7, 8
- Biotin metabolism: 7, 7
- Reactions with no subsystem: 7, 3
- Tyrosine metabolism: 6, 13
- Butanoate metabolism: 6, 4
- Vitamin B6 metabolism: 6, 6
- Tryptophan metabolism: 6, 6
- Vitamin B12 metabolism: 6, 2
- Histidine metabolism: 6, 8
- Glutamate metabolism: 6, 14
- Glutathione metabolism: 5, 11
- Ubiquinone and other terpenoid-quinone biosynthesis: 5, 1
- Galactose metabolism: 5, 9
- Plant polysaccharide degradation: 5, 6
- Beta-alanine metabolism: 4, 3
- Cholesterol metabolism: 4, 2
- Unassigned: 4, 5
- Ascorbate and aldarate metabolism: 3, 4
- Nucleotide salvage pathway: 3, 3
- Inositol phosphate metabolism: 3, 1
- ROS detoxification: 3, 4
- Aminobenzoate degradation: 2, 2
- Heme synthesis: 2, 4
- Nucleotide sugar metabolism: 2, 2
- Others: 2, 4
- Selenoamino acid metabolism: 2, 2
- Sulfur metabolism: 2, 6
- Transport, extracellular: 1, 0
- Benzoate degradation: 1, 1
- Heparan sulfate degradation: 1, 1
- tRNA Charging: 1, 1
- Biosynthesis of siderophore group nonribosomal peptides: 1, 1
- Squalene and cholesterol synthesis: 1, 1
- O-glycan degradation: 1, 1
- Miscellaneous: 1, 1
- Vitamin A metabolism: 1, 6
- Carbon fixation in photosynthetic organisms: 1, 2
- Bile acid synthesis: 1, 6

Biomass reaction biomass239: 0.0030965 10-Formyltetrahydrofolate + 0.0030965 2-Demethylmenaquinone 8 + 0.0030965 5-Methyltetrahydrofolate + 0.0030965 acyl carrier protein + 0.025011 Peptidoglycan polymer (n subunits) + 0.0030965 Adenosylcobalamin + 0.42793 L-alanine + 0.0030965 S-Adenosyl-L-methionine + 0.2467 L-arginine + 0.20083 L-asparagine + 0.20083 L-aspartate + 40.1102 ATP + 0.0030965 calcium(2+) + 0.0030965 Chloride + 0.010648 cardiolipin (tetraoctadecanoyl, n-C18:0) + 0.010648 cardiolipin (14-methyl-hexadecanoyl, anteiso-C17) + 0.010648 cardiolipin (15-methyl-hexadecanoyl, iso-C17) + 0.0030965 Coenzyme A + 0.0030965 Co2+ + 0.025011 core oligosaccharide lipid A + 0.084104 CTP + 0.0030965 Cu2+ + 0.076146 L-cysteine + 0.023143 dATP + 0.0089053 dCTP + 0.0089053 dGTP + DNA replication + 0.02504 dTDP-L-rhamnose + 0.023143 dTTP + 0.0030965 Flavin adenine dinucleotide oxidized + 0.0030965 Fe2+ + 0.0030965 Fe3+ + 0.21909 L-glutamine + 0.21909 L-glutamate + 0.50987 Glycine + 0.0030965 Reduced glutathione + 0.13541 GTP + 35.5403 Water + 0.079264 L-histidine + 0.2418 L-isoleucine + 0.0030965 potassium + 0.02504 KDO(2)-lipid IV(A) with laurate + 0.37539 L-leucine + 0.28544 L-lysine + 0.1278 L-methionine + 0.0030965 magnesium + 0.0030965 Mn2+ + 0.0030965 Menaquinone 8 + 0.0030965 Nicotinamide adenine dinucleotide + 0.0030965 Nicotinamide adenine dinucleotide phosphate + 0.010648 phosphatidylethanolamine (dioctadecanoyl, n-C18:0) + 0.010648 Phosphatidylethanolamine (14-methyl-hexadecanoyl, anteiso-C17) + 0.010648 Phosphatidylethanolamine (15-methyl-hexadecanoyl, iso-C17) + 0.010648 Phosphatidylglycerol (dioctadecanoyl, n-C18:0) + 0.010648 Phosphatidylglycerol (14-methyl-hexadecanoyl, anteiso-C17) + 0.010648 Phosphatidylglycerol (15-methyl-hexadecanoyl, iso-C17) + 0.15452 L-phenylalanine + 0.0030965 Protoheme + 0.18435 L-proline + Protein biosynthesis + 0.0030965 Putrescine + 0.0030965 Pyridoxal 5-phosphate + 0.0030965 Ubiquinone-8 + 0.0030965 Riboflavin + RNA transcription + 0.17946 L-serine + 0.0030965 Siroheme + 0.0030965 sulfate + 0.0030965 Spermidine + 0.0030965 5,6,7,8-Tetrahydrofolate + 0.0030965 Thiamine diphosphate + 0.21107 L-threonine + 0.047202 L-tryptophan + 0.12068 L-tyrosine + 0.025011 Undecaprenyl diphosphate + 0.090832 UTP + 0.35223 L-valine + 0.0030965 Zinc => 0.025011 Peptidoglycan polymer (n-1 subunits) + 40 ADP + 0.0030965 apoprotein + Produced biomass + 0.0030965 Cobinamide + 0.0030965 5,6-Dimethylbenzimidazole + 40 proton + 39.9969 hydrogenphosphate + 0.48462 Diphosphate